Apolipoprotein A-V (gene APOA5, UniProt Q6Q788, HMDBP10986, locus 11q23); also called Apo-AV, ApoA-V, Apolipoprotein A5, Regeneration-associated protein 3 (part 19 of 46)

Organism: Homo sapiens

Associated metabolites
TG(18:1(11Z)/18:0/22:6(4Z,7Z,10Z,13Z,16Z,19Z)) (PMID 22718631); TG(18:1(11Z)/18:0/O-18:0) (PMID 22718631); TG(18:1(11Z)/20:0/18:1(11Z)) (PMID 22718631); TG(18:1(11Z)/20:0/18:1(9Z)) (PMID 22718631); TG(18:1(11Z)/20:0/20:1(11Z)) (PMID 22718631); TG(18:1(11Z)/20:0/20:3(5Z,8Z,11Z)) (PMID 22718631); TG(18:1(11Z)/20:0/22:1(13Z)) (PMID 22718631); TG(18:1(11Z)/20:0/24:1(15Z)) (PMID 22718631); TG(18:1(11Z)/20:0/18:2(9Z,12Z)) (PMID 22718631); TG(18:1(11Z)/20:0/18:3(6Z,9Z,12Z)) (PMID 22718631); TG(18:1(11Z)/20:0/20:2n6) (PMID 22718631); TG(18:1(11Z)/20:0/20:3n6) (PMID 22718631); TG(18:1(11Z)/20:0/20:4(5Z,8Z,11Z,14Z)) (PMID 22718631); TG(18:1(11Z)/20:0/22:2(13Z,16Z)) (PMID 22718631); TG(18:1(11Z)/20:0/22:4(7Z,10Z,13Z,16Z)) (PMID 22718631); TG(18:1(11Z)/20:0/22:5(4Z,7Z,10Z,13Z,16Z)) (PMID 22718631); TG(18:1(11Z)/20:0/18:3(9Z,12Z,15Z)) (PMID 22718631); TG(18:1(11Z)/20:0/18:4(6Z,9Z,12Z,15Z)) (PMID 22718631); TG(18:1(11Z)/20:0/20:4(8Z,11Z,14Z,17Z)) (PMID 22718631); TG(18:1(11Z)/20:0/20:5(5Z,8Z,11Z,14Z,17Z)) (PMID 22718631); TG(18:1(11Z)/20:0/22:5(7Z,10Z,13Z,16Z,19Z)) (PMID 22718631); TG(18:1(11Z)/20:0/22:6(4Z,7Z,10Z,13Z,16Z,19Z)) (PMID 22718631); TG(18:1(11Z)/20:0/O-18:0) (PMID 22718631); TG(18:1(11Z)/22:0/18:1(11Z)) (PMID 22718631); TG(18:1(11Z)/22:0/18:1(9Z)) (PMID 22718631); TG(18:1(11Z)/22:0/20:1(11Z)) (PMID 22718631); TG(18:1(11Z)/22:0/20:3(5Z,8Z,11Z)) (PMID 22718631); TG(18:1(11Z)/22:0/22:1(13Z)) (PMID 22718631); TG(18:1(11Z)/22:0/24:1(15Z)) (PMID 22718631); TG(18:1(11Z)/22:0/18:2(9Z,12Z)) (PMID 22718631); TG(18:1(11Z)/22:0/18:3(6Z,9Z,12Z)) (PMID 22718631); TG(18:1(11Z)/22:0/20:2n6) (PMID 22718631); TG(18:1(11Z)/22:0/20:3n6) (PMID 22718631); TG(18:1(11Z)/22:0/20:4(5Z,8Z,11Z,14Z)) (PMID 22718631); TG(18:1(11Z)/22:0/22:2(13Z,16Z)) (PMID 22718631); TG(18:1(11Z)/22:0/22:4(7Z,10Z,13Z,16Z)) (PMID 22718631); TG(18:1(11Z)/22:0/22:5(4Z,7Z,10Z,13Z,16Z)) (PMID 22718631); TG(18:1(11Z)/22:0/18:3(9Z,12Z,15Z)) (PMID 22718631); TG(18:1(11Z)/22:0/18:4(6Z,9Z,12Z,15Z)) (PMID 22718631); TG(18:1(11Z)/22:0/20:4(8Z,11Z,14Z,17Z)) (PMID 22718631); TG(18:1(11Z)/22:0/20:5(5Z,8Z,11Z,14Z,17Z)) (PMID 22718631); TG(18:1(11Z)/22:0/22:5(7Z,10Z,13Z,16Z,19Z)) (PMID 22718631); TG(18:1(11Z)/22:0/22:6(4Z,7Z,10Z,13Z,16Z,19Z)) (PMID 22718631); TG(18:1(11Z)/22:0/O-18:0) (PMID 22718631); TG(18:1(11Z)/24:0/18:1(11Z)) (PMID 22718631); TG(18:1(11Z)/24:0/18:1(9Z)) (PMID 22718631); TG(18:1(11Z)/24:0/20:1(11Z)) (PMID 22718631); TG(18:1(11Z)/24:0/20:3(5Z,8Z,11Z)) (PMID 22718631); TG(18:1(11Z)/24:0/22:1(13Z)) (PMID 22718631); TG(18:1(11Z)/24:0/24:1(15Z)) (PMID 22718631); TG(18:1(11Z)/24:0/18:2(9Z,12Z)) (PMID 22718631); TG(18:1(11Z)/24:0/18:3(6Z,9Z,12Z)) (PMID 22718631); TG(18:1(11Z)/24:0/20:2n6) (PMID 22718631); TG(18:1(11Z)/24:0/20:3n6) (PMID 22718631); TG(18:1(11Z)/24:0/20:4(5Z,8Z,11Z,14Z)) (PMID 22718631); TG(18:1(11Z)/24:0/22:2(13Z,16Z)) (PMID 22718631); TG(18:1(11Z)/24:0/22:4(7Z,10Z,13Z,16Z)) (PMID 22718631); TG(18:1(11Z)/24:0/22:5(4Z,7Z,10Z,13Z,16Z)) (PMID 22718631); TG(18:1(11Z)/24:0/18:3(9Z,12Z,15Z)) (PMID 22718631); TG(18:1(11Z)/24:0/18:4(6Z,9Z,12Z,15Z)) (PMID 22718631); TG(18:1(11Z)/24:0/20:4(8Z,11Z,14Z,17Z)) (PMID 22718631); TG(18:1(11Z)/24:0/20:5(5Z,8Z,11Z,14Z,17Z)) (PMID 22718631); TG(18:1(11Z)/24:0/22:5(7Z,10Z,13Z,16Z,19Z)) (PMID 22718631); TG(18:1(11Z)/24:0/22:6(4Z,7Z,10Z,13Z,16Z,19Z)) (PMID 22718631); TG(18:1(11Z)/24:0/O-18:0) (PMID 22718631); TG(18:1(11Z)/14:1(9Z)/18:1(11Z)) (PMID 22718631); TG(18:1(11Z)/14:1(9Z)/18:1(9Z)) (PMID 22718631); TG(18:1(11Z)/14:1(9Z)/20:1(11Z)) (PMID 22718631); TG(18:1(11Z)/14:1(9Z)/20:3(5Z,8Z,11Z)) (PMID 22718631); TG(18:1(11Z)/14:1(9Z)/22:1(13Z)) (PMID 22718631); TG(18:1(11Z)/14:1(9Z)/24:1(15Z)) (PMID 22718631); TG(18:1(11Z)/14:1(9Z)/18:2(9Z,12Z)) (PMID 22718631); TG(18:1(11Z)/14:1(9Z)/18:3(6Z,9Z,12Z)) (PMID 22718631); TG(18:1(11Z)/14:1(9Z)/20:2n6) (PMID 22718631); TG(18:1(11Z)/14:1(9Z)/20:3n6) (PMID 22718631); TG(18:1(11Z)/14:1(9Z)/20:4(5Z,8Z,11Z,14Z)) (PMID 22718631); TG(18:1(11Z)/14:1(9Z)/22:2(13Z,16Z)) (PMID 22718631); TG(18:1(11Z)/14:1(9Z)/22:4(7Z,10Z,13Z,16Z)) (PMID 22718631); TG(18:1(11Z)/14:1(9Z)/22:5(4Z,7Z,10Z,13Z,16Z)) (PMID 22718631); TG(18:1(11Z)/14:1(9Z)/18:3(9Z,12Z,15Z)) (PMID 22718631); TG(18:1(11Z)/14:1(9Z)/18:4(6Z,9Z,12Z,15Z)) (PMID 22718631); TG(18:1(11Z)/14:1(9Z)/20:4(8Z,11Z,14Z,17Z)) (PMID 22718631); TG(18:1(11Z)/14:1(9Z)/20:5(5Z,8Z,11Z,14Z,17Z)) (PMID 22718631); TG(18:1(11Z)/14:1(9Z)/22:5(7Z,10Z,13Z,16Z,19Z)) (PMID 22718631); TG(18:1(11Z)/14:1(9Z)/22:6(4Z,7Z,10Z,13Z,16Z,19Z)) (PMID 22718631); TG(18:1(11Z)/14:1(9Z)/O-18:0) (PMID 22718631); TG(18:1(11Z)/16:1(9Z)/20:1(11Z)) (PMID 22718631); TG(18:1(11Z)/16:1(9Z)/20:3(5Z,8Z,11Z)) (PMID 22718631); TG(18:1(11Z)/16:1(9Z)/22:1(13Z)) (PMID 22718631); TG(18:1(11Z)/16:1(9Z)/24:1(15Z)) (PMID 22718631); TG(18:1(11Z)/16:1(9Z)/18:3(6Z,9Z,12Z)) (PMID 22718631); TG(18:1(11Z)/16:1(9Z)/20:2n6) (PMID 22718631); TG(18:1(11Z)/16:1(9Z)/20:3n6) (PMID 22718631); TG(18:1(11Z)/16:1(9Z)/20:4(5Z,8Z,11Z,14Z)) (PMID 22718631); TG(18:1(11Z)/16:1(9Z)/22:2(13Z,16Z)) (PMID 22718631); TG(18:1(11Z)/16:1(9Z)/22:4(7Z,10Z,13Z,16Z)) (PMID 22718631); TG(18:1(11Z)/16:1(9Z)/22:5(4Z,7Z,10Z,13Z,16Z)) (PMID 22718631); TG(18:1(11Z)/16:1(9Z)/18:3(9Z,12Z,15Z)) (PMID 22718631); TG(18:1(11Z)/16:1(9Z)/18:4(6Z,9Z,12Z,15Z)) (PMID 22718631); TG(18:1(11Z)/16:1(9Z)/20:4(8Z,11Z,14Z,17Z)) (PMID 22718631); TG(18:1(11Z)/16:1(9Z)/20:5(5Z,8Z,11Z,14Z,17Z)) (PMID 22718631); TG(18:1(11Z)/16:1(9Z)/22:5(7Z,10Z,13Z,16Z,19Z)) (PMID 22718631); TG(18:1(11Z)/16:1(9Z)/22:6(4Z,7Z,10Z,13Z,16Z,19Z)) (PMID 22718631); TG(18:1(11Z)/16:1(9Z)/O-18:0) (PMID 22718631); TG(18:1(11Z)/18:1(11Z)/18:1(11Z)) (PMID 22718631); TG(18:1(11Z)/18:1(11Z)/18:1(9Z)) (PMID 22718631); TG(18:1(11Z)/18:1(11Z)/20:1(11Z)) (PMID 22718631); TG(18:1(11Z)/18:1(11Z)/20:3(5Z,8Z,11Z)) (PMID 22718631); TG(18:1(11Z)/18:1(11Z)/22:1(13Z)) (PMID 22718631); TG(18:1(11Z)/18:1(11Z)/24:1(15Z)) (PMID 22718631); TG(18:1(11Z)/18:1(11Z)/18:2(9Z,12Z)) (PMID 22718631); TG(18:1(11Z)/18:1(11Z)/18:3(6Z,9Z,12Z)) (PMID 22718631); TG(18:1(11Z)/18:1(11Z)/20:2n6) (PMID 22718631); TG(18:1(11Z)/18:1(11Z)/20:3n6) (PMID 22718631); TG(18:1(11Z)/18:1(11Z)/20:4(5Z,8Z,11Z,14Z)) (PMID 22718631); TG(18:1(11Z)/18:1(11Z)/22:2(13Z,16Z)) (PMID 22718631); TG(18:1(11Z)/18:1(11Z)/22:4(7Z,10Z,13Z,16Z)) (PMID 22718631); TG(18:1(11Z)/18:1(11Z)/22:5(4Z,7Z,10Z,13Z,16Z)) (PMID 22718631); TG(18:1(11Z)/18:1(11Z)/18:3(9Z,12Z,15Z)) (PMID 22718631); TG(18:1(11Z)/18:1(11Z)/18:4(6Z,9Z,12Z,15Z)) (PMID 22718631); TG(18:1(11Z)/18:1(11Z)/20:4(8Z,11Z,14Z,17Z)) (PMID 22718631); TG(18:1(11Z)/18:1(11Z)/20:5(5Z,8Z,11Z,14Z,17Z)) (PMID 22718631); TG(18:1(11Z)/18:1(11Z)/22:5(7Z,10Z,13Z,16Z,19Z)) (PMID 22718631); TG(18:1(11Z)/18:1(11Z)/22:6(4Z,7Z,10Z,13Z,16Z,19Z)) (PMID 22718631); TG(18:1(11Z)/18:1(11Z)/O-18:0) (PMID 22718631); TG(18:1(11Z)/18:1(9Z)/18:1(11Z)) (PMID 22718631); TG(18:1(11Z)/18:1(9Z)/18:1(9Z)) (PMID 22718631); TG(18:1(11Z)/18:1(9Z)/20:1(11Z)) (PMID 22718631); TG(18:1(11Z)/18:1(9Z)/20:3(5Z,8Z,11Z)) (PMID 22718631); TG(18:1(11Z)/18:1(9Z)/22:1(13Z)) (PMID 22718631); TG(18:1(11Z)/18:1(9Z)/24:1(15Z)) (PMID 22718631); TG(18:1(11Z)/18:1(9Z)/18:2(9Z,12Z)) (PMID 22718631); TG(18:1(11Z)/18:1(9Z)/18:3(6Z,9Z,12Z)) (PMID 22718631); TG(18:1(11Z)/18:1(9Z)/20:2n6) (PMID 22718631); TG(18:1(11Z)/18:1(9Z)/20:3n6) (PMID 22718631); TG(18:1(11Z)/18:1(9Z)/20:4(5Z,8Z,11Z,14Z)) (PMID 22718631); TG(18:1(11Z)/18:1(9Z)/22:2(13Z,16Z)) (PMID 22718631); TG(18:1(11Z)/18:1(9Z)/22:4(7Z,10Z,13Z,16Z)) (PMID 22718631); TG(18:1(11Z)/18:1(9Z)/22:5(4Z,7Z,10Z,13Z,16Z)) (PMID 22718631); TG(18:1(11Z)/18:1(9Z)/18:3(9Z,12Z,15Z)) (PMID 22718631); TG(18:1(11Z)/18:1(9Z)/18:4(6Z,9Z,12Z,15Z)) (PMID 22718631); TG(18:1(11Z)/18:1(9Z)/20:4(8Z,11Z,14Z,17Z)) (PMID 22718631); TG(18:1(11Z)/18:1(9Z)/20:5(5Z,8Z,11Z,14Z,17Z)) (PMID 22718631); TG(18:1(11Z)/18:1(9Z)/22:5(7Z,10Z,13Z,16Z,19Z)) (PMID 22718631); TG(18:1(11Z)/18:1(9Z)/22:6(4Z,7Z,10Z,13Z,16Z,19Z)) (PMID 22718631); TG(18:1(11Z)/18:1(9Z)/O-18:0) (PMID 22718631); TG(18:1(11Z)/20:1(11Z)/18:1(11Z)) (PMID 22718631); TG(18:1(11Z)/20:1(11Z)/18:1(9Z)) (PMID 22718631); TG(18:1(11Z)/20:1(11Z)/20:1(11Z)) (PMID 22718631); TG(18:1(11Z)/20:1(11Z)/20:3(5Z,8Z,11Z)) (PMID 22718631); TG(18:1(11Z)/20:1(11Z)/22:1(13Z)) (PMID 22718631); TG(18:1(11Z)/20:1(11Z)/24:1(15Z)) (PMID 22718631); TG(18:1(11Z)/20:1(11Z)/18:2(9Z,12Z)) (PMID 22718631); TG(18:1(11Z)/20:1(11Z)/18:3(6Z,9Z,12Z)) (PMID 22718631); TG(18:1(11Z)/20:1(11Z)/20:2n6) (PMID 22718631); TG(18:1(11Z)/20:1(11Z)/20:3n6) (PMID 22718631); TG(18:1(11Z)/20:1(11Z)/20:4(5Z,8Z,11Z,14Z)) (PMID 22718631); TG(18:1(11Z)/20:1(11Z)/22:2(13Z,16Z)) (PMID 22718631); TG(18:1(11Z)/20:1(11Z)/22:4(7Z,10Z,13Z,16Z)) (PMID 22718631); TG(18:1(11Z)/20:1(11Z)/22:5(4Z,7Z,10Z,13Z,16Z)) (PMID 22718631); TG(18:1(11Z)/20:1(11Z)/18:3(9Z,12Z,15Z)) (PMID 22718631); TG(18:1(11Z)/20:1(11Z)/18:4(6Z,9Z,12Z,15Z)) (PMID 22718631); TG(18:1(11Z)/20:1(11Z)/20:4(8Z,11Z,14Z,17Z)) (PMID 22718631); TG(18:1(11Z)/20:1(11Z)/20:5(5Z,8Z,11Z,14Z,17Z)) (PMID 22718631); TG(18:1(11Z)/20:1(11Z)/22:5(7Z,10Z,13Z,16Z,19Z)) (PMID 22718631); TG(18:1(11Z)/20:1(11Z)/22:6(4Z,7Z,10Z,13Z,16Z,19Z)) (PMID 22718631); TG(18:1(11Z)/20:1(11Z)/O-18:0) (PMID 22718631); TG(18:1(11Z)/20:3(5Z,8Z,11Z)/18:1(11Z)) (PMID 22718631); TG(18:1(11Z)/20:3(5Z,8Z,11Z)/18:1(9Z)) (PMID 22718631); TG(18:1(11Z)/20:3(5Z,8Z,11Z)/20:1(11Z)) (PMID 22718631); TG(18:1(11Z)/20:3(5Z,8Z,11Z)/20:3(5Z,8Z,11Z)) (PMID 22718631); TG(18:1(11Z)/20:3(5Z,8Z,11Z)/22:1(13Z)) (PMID 22718631); TG(18:1(11Z)/20:3(5Z,8Z,11Z)/24:1(15Z)) (PMID 22718631); TG(18:1(11Z)/20:3(5Z,8Z,11Z)/18:2(9Z,12Z)) (PMID 22718631); TG(18:1(11Z)/20:3(5Z,8Z,11Z)/18:3(6Z,9Z,12Z)) (PMID 22718631); TG(18:1(11Z)/20:3(5Z,8Z,11Z)/20:2n6) (PMID 22718631); TG(18:1(11Z)/20:3(5Z,8Z,11Z)/20:3n6) (PMID 22718631); TG(18:1(11Z)/20:3(5Z,8Z,11Z)/20:4(5Z,8Z,11Z,14Z)) (PMID 22718631); TG(18:1(11Z)/20:3(5Z,8Z,11Z)/22:2(13Z,16Z)) (PMID 22718631); TG(18:1(11Z)/20:3(5Z,8Z,11Z)/22:4(7Z,10Z,13Z,16Z)) (PMID 22718631); TG(18:1(11Z)/20:3(5Z,8Z,11Z)/22:5(4Z,7Z,10Z,13Z,16Z)) (PMID 22718631); TG(18:1(11Z)/20:3(5Z,8Z,11Z)/18:3(9Z,12Z,15Z)) (PMID 22718631); TG(18:1(11Z)/20:3(5Z,8Z,11Z)/18:4(6Z,9Z,12Z,15Z)) (PMID 22718631); TG(18:1(11Z)/20:3(5Z,8Z,11Z)/20:4(8Z,11Z,14Z,17Z)) (PMID 22718631); TG(18:1(11Z)/20:3(5Z,8Z,11Z)/20:5(5Z,8Z,11Z,14Z,17Z)) (PMID 22718631); TG(18:1(11Z)/20:3(5Z,8Z,11Z)/22:5(7Z,10Z,13Z,16Z,19Z)) (PMID 22718631); TG(18:1(11Z)/20:3(5Z,8Z,11Z)/22:6(4Z,7Z,10Z,13Z,16Z,19Z)) (PMID 22718631); TG(18:1(11Z)/20:3(5Z,8Z,11Z)/O-18:0) (PMID 22718631); TG(18:1(11Z)/22:1(13Z)/18:1(11Z)) (PMID 22718631); TG(18:1(11Z)/22:1(13Z)/18:1(9Z)) (PMID 22718631); TG(18:1(11Z)/22:1(13Z)/20:1(11Z)) (PMID 22718631); TG(18:1(11Z)/22:1(13Z)/20:3(5Z,8Z,11Z)) (PMID 22718631); TG(18:1(11Z)/22:1(13Z)/22:1(13Z)) (PMID 22718631); TG(18:1(11Z)/22:1(13Z)/24:1(15Z)) (PMID 22718631); TG(18:1(11Z)/22:1(13Z)/18:2(9Z,12Z)) (PMID 22718631); TG(18:1(11Z)/22:1(13Z)/18:3(6Z,9Z,12Z)) (PMID 22718631); TG(18:1(11Z)/22:1(13Z)/20:2n6) (PMID 22718631); TG(18:1(11Z)/22:1(13Z)/20:3n6) (PMID 22718631); TG(18:1(11Z)/22:1(13Z)/20:4(5Z,8Z,11Z,14Z)) (PMID 22718631); TG(18:1(11Z)/22:1(13Z)/22:2(13Z,16Z)) (PMID 22718631); TG(18:1(11Z)/22:1(13Z)/22:4(7Z,10Z,13Z,16Z)) (PMID 22718631); TG(18:1(11Z)/22:1(13Z)/22:5(4Z,7Z,10Z,13Z,16Z)) (PMID 22718631); TG(18:1(11Z)/22:1(13Z)/18:3(9Z,12Z,15Z)) (PMID 22718631); TG(18:1(11Z)/22:1(13Z)/18:4(6Z,9Z,12Z,15Z)) (PMID 22718631); TG(18:1(11Z)/22:1(13Z)/20:4(8Z,11Z,14Z,17Z)) (PMID 22718631); TG(18:1(11Z)/22:1(13Z)/20:5(5Z,8Z,11Z,14Z,17Z)) (PMID 22718631); TG(18:1(11Z)/22:1(13Z)/22:5(7Z,10Z,13Z,16Z,19Z)) (PMID 22718631); TG(18:1(11Z)/22:1(13Z)/22:6(4Z,7Z,10Z,13Z,16Z,19Z)) (PMID 22718631); TG(18:1(11Z)/22:1(13Z)/O-18:0) (PMID 22718631); TG(18:1(11Z)/24:1(15Z)/18:1(11Z)) (PMID 22718631); TG(18:1(11Z)/24:1(15Z)/18:1(9Z)) (PMID 22718631); TG(18:1(11Z)/24:1(15Z)/20:1(11Z)) (PMID 22718631); TG(18:1(11Z)/24:1(15Z)/20:3(5Z,8Z,11Z)) (PMID 22718631); TG(18:1(11Z)/24:1(15Z)/22:1(13Z)) (PMID 22718631); TG(18:1(11Z)/24:1(15Z)/24:1(15Z)) (PMID 22718631); TG(18:1(11Z)/24:1(15Z)/18:2(9Z,12Z)) (PMID 22718631); TG(18:1(11Z)/24:1(15Z)/18:3(6Z,9Z,12Z)) (PMID 22718631); TG(18:1(11Z)/24:1(15Z)/20:2n6) (PMID 22718631); TG(18:1(11Z)/24:1(15Z)/20:3n6) (PMID 22718631); TG(18:1(11Z)/24:1(15Z)/20:4(5Z,8Z,11Z,14Z)) (PMID 22718631); TG(18:1(11Z)/24:1(15Z)/22:2(13Z,16Z)) (PMID 22718631); TG(18:1(11Z)/24:1(15Z)/22:4(7Z,10Z,13Z,16Z)) (PMID 22718631); TG(18:1(11Z)/24:1(15Z)/22:5(4Z,7Z,10Z,13Z,16Z)) (PMID 22718631); TG(18:1(11Z)/24:1(15Z)/18:3(9Z,12Z,15Z)) (PMID 22718631); TG(18:1(11Z)/24:1(15Z)/18:4(6Z,9Z,12Z,15Z)) (PMID 22718631); TG(18:1(11Z)/24:1(15Z)/20:4(8Z,11Z,14Z,17Z)) (PMID 22718631); TG(18:1(11Z)/24:1(15Z)/20:5(5Z,8Z,11Z,14Z,17Z)) (PMID 22718631); TG(18:1(11Z)/24:1(15Z)/22:5(7Z,10Z,13Z,16Z,19Z)) (PMID 22718631); TG(18:1(11Z)/24:1(15Z)/22:6(4Z,7Z,10Z,13Z,16Z,19Z)) (PMID 22718631); TG(18:1(11Z)/24:1(15Z)/O-18:0) (PMID 22718631); TG(18:1(11Z)/18:2(9Z,12Z)/18:1(11Z)) (PMID 22718631); TG(18:1(11Z)/18:2(9Z,12Z)/18:1(9Z)) (PMID 22718631); TG(18:1(11Z)/18:2(9Z,12Z)/20:1(11Z)) (PMID 22718631); TG(18:1(11Z)/18:2(9Z,12Z)/20:3(5Z,8Z,11Z)) (PMID 22718631); TG(18:1(11Z)/18:2(9Z,12Z)/22:1(13Z)) (PMID 22718631); TG(18:1(11Z)/18:2(9Z,12Z)/24:1(15Z)) (PMID 22718631); TG(18:1(11Z)/18:2(9Z,12Z)/18:2(9Z,12Z)) (PMID 22718631); TG(18:1(11Z)/18:2(9Z,12Z)/18:3(6Z,9Z,12Z)) (PMID 22718631); TG(18:1(11Z)/18:2(9Z,12Z)/20:2n6) (PMID 22718631); TG(18:1(11Z)/18:2(9Z,12Z)/20:3n6) (PMID 22718631); TG(18:1(11Z)/18:2(9Z,12Z)/20:4(5Z,8Z,11Z,14Z)) (PMID 22718631); TG(18:1(11Z)/18:2(9Z,12Z)/22:2(13Z,16Z)) (PMID 22718631); TG(18:1(11Z)/18:2(9Z,12Z)/22:4(7Z,10Z,13Z,16Z)) (PMID 22718631); TG(18:1(11Z)/18:2(9Z,12Z)/22:5(4Z,7Z,10Z,13Z,16Z)) (PMID 22718631); TG(18:1(11Z)/18:2(9Z,12Z)/18:3(9Z,12Z,15Z)) (PMID 22718631); TG(18:1(11Z)/18:2(9Z,12Z)/18:4(6Z,9Z,12Z,15Z)) (PMID 22718631); TG(18:1(11Z)/18:2(9Z,12Z)/20:4(8Z,11Z,14Z,17Z)) (PMID 22718631); TG(18:1(11Z)/18:2(9Z,12Z)/20:5(5Z,8Z,11Z,14Z,17Z)) (PMID 22718631); TG(18:1(11Z)/18:2(9Z,12Z)/22:5(7Z,10Z,13Z,16Z,19Z)) (PMID 22718631); TG(18:1(11Z)/18:2(9Z,12Z)/22:6(4Z,7Z,10Z,13Z,16Z,19Z)) (PMID 22718631); TG(18:1(11Z)/18:2(9Z,12Z)/O-18:0) (PMID 22718631); TG(18:1(11Z)/18:3(6Z,9Z,12Z)/18:1(11Z)) (PMID 22718631); TG(18:1(11Z)/18:3(6Z,9Z,12Z)/18:1(9Z)) (PMID 22718631); TG(18:1(11Z)/18:3(6Z,9Z,12Z)/20:1(11Z)) (PMID 22718631); TG(18:1(11Z)/18:3(6Z,9Z,12Z)/20:3(5Z,8Z,11Z)) (PMID 22718631); TG(18:1(11Z)/18:3(6Z,9Z,12Z)/22:1(13Z)) (PMID 22718631); TG(18:1(11Z)/18:3(6Z,9Z,12Z)/24:1(15Z)) (PMID 22718631); TG(18:1(11Z)/18:3(6Z,9Z,12Z)/18:2(9Z,12Z)) (PMID 22718631); TG(18:1(11Z)/18:3(6Z,9Z,12Z)/18:3(6Z,9Z,12Z)) (PMID 22718631); TG(18:1(11Z)/18:3(6Z,9Z,12Z)/20:2n6) (PMID 22718631); TG(18:1(11Z)/18:3(6Z,9Z,12Z)/20:3n6) (PMID 22718631); TG(18:1(11Z)/18:3(6Z,9Z,12Z)/20:4(5Z,8Z,11Z,14Z)) (PMID 22718631); TG(18:1(11Z)/18:3(6Z,9Z,12Z)/22:2(13Z,16Z)) (PMID 22718631); TG(18:1(11Z)/18:3(6Z,9Z,12Z)/22:4(7Z,10Z,13Z,16Z)) (PMID 22718631); TG(18:1(11Z)/18:3(6Z,9Z,12Z)/22:5(4Z,7Z,10Z,13Z,16Z)) (PMID 22718631); TG(18:1(11Z)/18:3(6Z,9Z,12Z)/18:3(9Z,12Z,15Z)) (PMID 22718631); TG(18:1(11Z)/18:3(6Z,9Z,12Z)/18:4(6Z,9Z,12Z,15Z)) (PMID 22718631); TG(18:1(11Z)/18:3(6Z,9Z,12Z)/20:4(8Z,11Z,14Z,17Z)) (PMID 22718631); TG(18:1(11Z)/18:3(6Z,9Z,12Z)/20:5(5Z,8Z,11Z,14Z,17Z)) (PMID 22718631); TG(18:1(11Z)/18:3(6Z,9Z,12Z)/22:5(7Z,10Z,13Z,16Z,19Z)) (PMID 22718631); TG(18:1(11Z)/18:3(6Z,9Z,12Z)/22:6(4Z,7Z,10Z,13Z,16Z,19Z)) (PMID 22718631); TG(18:1(11Z)/18:3(6Z,9Z,12Z)/O-18:0) (PMID 22718631); TG(18:1(11Z)/20:2n6/18:1(11Z)) (PMID 22718631); TG(18:1(11Z)/20:2n6/18:1(9Z)) (PMID 22718631); TG(18:1(11Z)/20:2n6/20:1(11Z)) (PMID 22718631); TG(18:1(11Z)/20:2n6/20:3(5Z,8Z,11Z)) (PMID 22718631); TG(18:1(11Z)/20:2n6/22:1(13Z)) (PMID 22718631); TG(18:1(11Z)/20:2n6/24:1(15Z)) (PMID 22718631); TG(18:1(11Z)/20:2n6/18:2(9Z,12Z)) (PMID 22718631); TG(18:1(11Z)/20:2n6/18:3(6Z,9Z,12Z)) (PMID 22718631); TG(18:1(11Z)/20:2n6/20:2n6) (PMID 22718631); TG(18:1(11Z)/20:2n6/20:3n6) (PMID 22718631); TG(18:1(11Z)/20:2n6/20:4(5Z,8Z,11Z,14Z)) (PMID 22718631); TG(18:1(11Z)/20:2n6/22:2(13Z,16Z)) (PMID 22718631); TG(18:1(11Z)/20:2n6/22:4(7Z,10Z,13Z,16Z)) (PMID 22718631); TG(18:1(11Z)/20:2n6/22:5(4Z,7Z,10Z,13Z,16Z)) (PMID 22718631); TG(18:1(11Z)/20:2n6/18:3(9Z,12Z,15Z)) (PMID 22718631); TG(18:1(11Z)/20:2n6/18:4(6Z,9Z,12Z,15Z)) (PMID 22718631); TG(18:1(11Z)/20:2n6/20:4(8Z,11Z,14Z,17Z)) (PMID 22718631); TG(18:1(11Z)/20:2n6/20:5(5Z,8Z,11Z,14Z,17Z)) (PMID 22718631); TG(18:1(11Z)/20:2n6/22:5(7Z,10Z,13Z,16Z,19Z)) (PMID 22718631); TG(18:1(11Z)/20:2n6/22:6(4Z,7Z,10Z,13Z,16Z,19Z)) (PMID 22718631); TG(18:1(11Z)/20:2n6/O-18:0) (PMID 22718631); TG(18:1(11Z)/20:3n6/18:1(11Z)) (PMID 22718631); TG(18:1(11Z)/20:3n6/18:1(9Z)) (PMID 22718631); TG(18:1(11Z)/20:3n6/20:1(11Z)) (PMID 22718631); TG(18:1(11Z)/20:3n6/20:3(5Z,8Z,11Z)) (PMID 22718631); TG(18:1(11Z)/20:3n6/22:1(13Z)) (PMID 22718631); TG(18:1(11Z)/20:3n6/24:1(15Z)) (PMID 22718631); TG(18:1(11Z)/20:3n6/18:2(9Z,12Z)) (PMID 22718631); TG(18:1(11Z)/20:3n6/18:3(6Z,9Z,12Z)) (PMID 22718631); TG(18:1(11Z)/20:3n6/20:2n6) (PMID 22718631); TG(18:1(11Z)/20:3n6/20:3n6) (PMID 22718631); TG(18:1(11Z)/20:3n6/20:4(5Z,8Z,11Z,14Z)) (PMID 22718631); TG(18:1(11Z)/20:3n6/22:2(13Z,16Z)) (PMID 22718631); TG(18:1(11Z)/20:3n6/22:4(7Z,10Z,13Z,16Z)) (PMID 22718631); TG(18:1(11Z)/20:3n6/22:5(4Z,7Z,10Z,13Z,16Z)) (PMID 22718631); TG(18:1(11Z)/20:3n6/18:3(9Z,12Z,15Z)) (PMID 22718631); TG(18:1(11Z)/20:3n6/18:4(6Z,9Z,12Z,15Z)) (PMID 22718631); TG(18:1(11Z)/20:3n6/20:4(8Z,11Z,14Z,17Z)) (PMID 22718631); TG(18:1(11Z)/20:3n6/20:5(5Z,8Z,11Z,14Z,17Z)) (PMID 22718631); TG(18:1(11Z)/20:3n6/22:5(7Z,10Z,13Z,16Z,19Z)) (PMID 22718631); TG(18:1(11Z)/20:3n6/22:6(4Z,7Z,10Z,13Z,16Z,19Z)) (PMID 22718631); TG(18:1(11Z)/20:3n6/O-18:0) (PMID 22718631); TG(18:1(11Z)/20:4(5Z,8Z,11Z,14Z)/18:1(11Z)) (PMID 22718631); TG(18:1(11Z)/20:4(5Z,8Z,11Z,14Z)/18:1(9Z)) (PMID 22718631); TG(18:1(11Z)/20:4(5Z,8Z,11Z,14Z)/20:1(11Z)) (PMID 22718631); TG(18:1(11Z)/20:4(5Z,8Z,11Z,14Z)/20:3(5Z,8Z,11Z)) (PMID 22718631); TG(18:1(11Z)/20:4(5Z,8Z,11Z,14Z)/22:1(13Z)) (PMID 22718631); TG(18:1(11Z)/20:4(5Z,8Z,11Z,14Z)/24:1(15Z)) (PMID 22718631); TG(18:1(11Z)/20:4(5Z,8Z,11Z,14Z)/18:2(9Z,12Z)) (PMID 22718631); TG(18:1(11Z)/20:4(5Z,8Z,11Z,14Z)/18:3(6Z,9Z,12Z)) (PMID 22718631); TG(18:1(11Z)/20:4(5Z,8Z,11Z,14Z)/20:2n6) (PMID 22718631); TG(18:1(11Z)/20:4(5Z,8Z,11Z,14Z)/20:3n6) (PMID 22718631); TG(18:1(11Z)/20:4(5Z,8Z,11Z,14Z)/20:4(5Z,8Z,11Z,14Z)) (PMID 22718631); TG(18:1(11Z)/20:4(5Z,8Z,11Z,14Z)/22:2(13Z,16Z)) (PMID 22718631); TG(18:1(11Z)/20:4(5Z,8Z,11Z,14Z)/22:4(7Z,10Z,13Z,16Z)) (PMID 22718631); TG(18:1(11Z)/20:4(5Z,8Z,11Z,14Z)/22:5(4Z,7Z,10Z,13Z,16Z)) (PMID 22718631); TG(18:1(11Z)/20:4(5Z,8Z,11Z,14Z)/18:3(9Z,12Z,15Z)) (PMID 22718631); TG(18:1(11Z)/20:4(5Z,8Z,11Z,14Z)/18:4(6Z,9Z,12Z,15Z)) (PMID 22718631); TG(18:1(11Z)/20:4(5Z,8Z,11Z,14Z)/20:4(8Z,11Z,14Z,17Z)) (PMID 22718631); TG(18:1(11Z)/20:4(5Z,8Z,11Z,14Z)/20:5(5Z,8Z,11Z,14Z,17Z)) (PMID 22718631); TG(18:1(11Z)/20:4(5Z,8Z,11Z,14Z)/22:5(7Z,10Z,13Z,16Z,19Z)) (PMID 22718631); TG(18:1(11Z)/20:4(5Z,8Z,11Z,14Z)/22:6(4Z,7Z,10Z,13Z,16Z,19Z)) (PMID 22718631); TG(18:1(11Z)/20:4(5Z,8Z,11Z,14Z)/O-18:0) (PMID 22718631); TG(18:1(11Z)/22:2(13Z,16Z)/18:1(11Z)) (PMID 22718631); TG(18:1(11Z)/22:2(13Z,16Z)/18:1(9Z)) (PMID 22718631); TG(18:1(11Z)/22:2(13Z,16Z)/20:1(11Z)) (PMID 22718631); TG(18:1(11Z)/22:2(13Z,16Z)/20:3(5Z,8Z,11Z)) (PMID 22718631); TG(18:1(11Z)/22:2(13Z,16Z)/22:1(13Z)) (PMID 22718631); TG(18:1(11Z)/22:2(13Z,16Z)/24:1(15Z)) (PMID 22718631); TG(18:1(11Z)/22:2(13Z,16Z)/18:2(9Z,12Z)) (PMID 22718631); TG(18:1(11Z)/22:2(13Z,16Z)/18:3(6Z,9Z,12Z)) (PMID 22718631); TG(18:1(11Z)/22:2(13Z,16Z)/20:2n6) (PMID 22718631); TG(18:1(11Z)/22:2(13Z,16Z)/20:3n6) (PMID 22718631); TG(18:1(11Z)/22:2(13Z,16Z)/20:4(5Z,8Z,11Z,14Z)) (PMID 22718631); TG(18:1(11Z)/22:2(13Z,16Z)/22:2(13Z,16Z)) (PMID 22718631); TG(18:1(11Z)/22:2(13Z,16Z)/22:4(7Z,10Z,13Z,16Z)) (PMID 22718631); TG(18:1(11Z)/22:2(13Z,16Z)/22:5(4Z,7Z,10Z,13Z,16Z)) (PMID 22718631); TG(18:1(11Z)/22:2(13Z,16Z)/18:3(9Z,12Z,15Z)) (PMID 22718631); TG(18:1(11Z)/22:2(13Z,16Z)/18:4(6Z,9Z,12Z,15Z)) (PMID 22718631); TG(18:1(11Z)/22:2(13Z,16Z)/20:4(8Z,11Z,14Z,17Z)) (PMID 22718631); TG(18:1(11Z)/22:2(13Z,16Z)/20:5(5Z,8Z,11Z,14Z,17Z)) (PMID 22718631); TG(18:1(11Z)/22:2(13Z,16Z)/22:5(7Z,10Z,13Z,16Z,19Z)) (PMID 22718631); TG(18:1(11Z)/22:2(13Z,16Z)/22:6(4Z,7Z,10Z,13Z,16Z,19Z)) (PMID 22718631); TG(18:1(11Z)/22:2(13Z,16Z)/O-18:0) (PMID 22718631); TG(18:1(11Z)/22:4(7Z,10Z,13Z,16Z)/18:1(11Z)) (PMID 22718631); TG(18:1(11Z)/22:4(7Z,10Z,13Z,16Z)/18:1(9Z)) (PMID 22718631); TG(18:1(11Z)/22:4(7Z,10Z,13Z,16Z)/20:1(11Z)) (PMID 22718631); TG(18:1(11Z)/22:4(7Z,10Z,13Z,16Z)/20:3(5Z,8Z,11Z)) (PMID 22718631); TG(18:1(11Z)/22:4(7Z,10Z,13Z,16Z)/22:1(13Z)) (PMID 22718631); TG(18:1(11Z)/22:4(7Z,10Z,13Z,16Z)/24:1(15Z)) (PMID 22718631); TG(18:1(11Z)/22:4(7Z,10Z,13Z,16Z)/18:2(9Z,12Z)) (PMID 22718631); TG(18:1(11Z)/22:4(7Z,10Z,13Z,16Z)/18:3(6Z,9Z,12Z)) (PMID 22718631); TG(18:1(11Z)/22:4(7Z,10Z,13Z,16Z)/20:2n6) (PMID 22718631); TG(18:1(11Z)/22:4(7Z,10Z,13Z,16Z)/20:3n6) (PMID 22718631); TG(18:1(11Z)/22:4(7Z,10Z,13Z,16Z)/20:4(5Z,8Z,11Z,14Z)) (PMID 22718631); TG(18:1(11Z)/22:4(7Z,10Z,13Z,16Z)/22:2(13Z,16Z)) (PMID 22718631); TG(18:1(11Z)/22:4(7Z,10Z,13Z,16Z)/22:4(7Z,10Z,13Z,16Z)) (PMID 22718631); TG(18:1(11Z)/22:4(7Z,10Z,13Z,16Z)/22:5(4Z,7Z,10Z,13Z,16Z)) (PMID 22718631); TG(18:1(11Z)/22:4(7Z,10Z,13Z,16Z)/18:3(9Z,12Z,15Z)) (PMID 22718631); TG(18:1(11Z)/22:4(7Z,10Z,13Z,16Z)/18:4(6Z,9Z,12Z,15Z)) (PMID 22718631); TG(18:1(11Z)/22:4(7Z,10Z,13Z,16Z)/20:4(8Z,11Z,14Z,17Z)) (PMID 22718631); TG(18:1(11Z)/22:4(7Z,10Z,13Z,16Z)/20:5(5Z,8Z,11Z,14Z,17Z)) (PMID 22718631); TG(18:1(11Z)/22:4(7Z,10Z,13Z,16Z)/22:5(7Z,10Z,13Z,16Z,19Z)) (PMID 22718631); TG(18:1(11Z)/22:4(7Z,10Z,13Z,16Z)/22:6(4Z,7Z,10Z,13Z,16Z,19Z)) (PMID 22718631); TG(18:1(11Z)/22:4(7Z,10Z,13Z,16Z)/O-18:0) (PMID 22718631); TG(18:1(11Z)/22:5(4Z,7Z,10Z,13Z,16Z)/18:1(11Z)) (PMID 22718631); TG(18:1(11Z)/22:5(4Z,7Z,10Z,13Z,16Z)/18:1(9Z)) (PMID 22718631); TG(18:1(11Z)/22:5(4Z,7Z,10Z,13Z,16Z)/20:1(11Z)) (PMID 22718631); TG(18:1(11Z)/22:5(4Z,7Z,10Z,13Z,16Z)/20:3(5Z,8Z,11Z)) (PMID 22718631); TG(18:1(11Z)/22:5(4Z,7Z,10Z,13Z,16Z)/22:1(13Z)) (PMID 22718631); TG(18:1(11Z)/22:5(4Z,7Z,10Z,13Z,16Z)/24:1(15Z)) (PMID 22718631); TG(18:1(11Z)/22:5(4Z,7Z,10Z,13Z,16Z)/18:2(9Z,12Z)) (PMID 22718631); TG(18:1(11Z)/22:5(4Z,7Z,10Z,13Z,16Z)/18:3(6Z,9Z,12Z)) (PMID 22718631); TG(18:1(11Z)/22:5(4Z,7Z,10Z,13Z,16Z)/20:2n6) (PMID 22718631); TG(18:1(11Z)/22:5(4Z,7Z,10Z,13Z,16Z)/20:3n6) (PMID 22718631); TG(18:1(11Z)/22:5(4Z,7Z,10Z,13Z,16Z)/20:4(5Z,8Z,11Z,14Z)) (PMID 22718631); TG(18:1(11Z)/22:5(4Z,7Z,10Z,13Z,16Z)/22:2(13Z,16Z)) (PMID 22718631); TG(18:1(11Z)/22:5(4Z,7Z,10Z,13Z,16Z)/22:4(7Z,10Z,13Z,16Z)) (PMID 22718631); TG(18:1(11Z)/22:5(4Z,7Z,10Z,13Z,16Z)/22:5(4Z,7Z,10Z,13Z,16Z)) (PMID 22718631); TG(18:1(11Z)/22:5(4Z,7Z,10Z,13Z,16Z)/18:3(9Z,12Z,15Z)) (PMID 22718631); TG(18:1(11Z)/22:5(4Z,7Z,10Z,13Z,16Z)/18:4(6Z,9Z,12Z,15Z)) (PMID 22718631); TG(18:1(11Z)/22:5(4Z,7Z,10Z,13Z,16Z)/20:4(8Z,11Z,14Z,17Z)) (PMID 22718631); TG(18:1(11Z)/22:5(4Z,7Z,10Z,13Z,16Z)/20:5(5Z,8Z,11Z,14Z,17Z)) (PMID 22718631); TG(18:1(11Z)/22:5(4Z,7Z,10Z,13Z,16Z)/22:5(7Z,10Z,13Z,16Z,19Z)) (PMID 22718631); TG(18:1(11Z)/22:5(4Z,7Z,10Z,13Z,16Z)/22:6(4Z,7Z,10Z,13Z,16Z,19Z)) (PMID 22718631); TG(18:1(11Z)/22:5(4Z,7Z,10Z,13Z,16Z)/O-18:0) (PMID 22718631); TG(18:1(11Z)/18:3(9Z,12Z,15Z)/18:1(11Z)) (PMID 22718631); TG(18:1(11Z)/18:3(9Z,12Z,15Z)/18:1(9Z)) (PMID 22718631)